glutaryl-CoA degradation in an organism or community that the file does not name
Subsystem of output_orthofinder_from_UTI89 (PaulineGHG/aucomana), a genome-scale metabolic model of an organism or community that the file does not name. It holds 5 reactions and 8 genes.

- 2 acetyl-CoA <-> CoA + acetoacetyl-CoA in the cytosol. acetyl-CoA acetyltransferase, encoded by (LF82_3647) or (LF82_0186) or (LF82_0613) or (LF82_0618).
- (S)-3-hydroxybutanoyl-CoA + NAD+ <-> acetoacetyl-CoA + NADH + H+ in the cytosol. putative enzyme, encoded by (LF82_0619) or (LF82_0614).
- glutaryl-CoA + an oxidized electron-transfer flavoprotein + H+ <-> (E)-glutaconyl-CoA + a reduced electron-transfer flavoprotein in the cytosol. hypothetical protein YdiD, encoded by LF82_0620.
- (E)-glutaconyl-CoA + H+ -> CO2 + crotonyl-CoA in the cytosol. hypothetical protein YdiD, encoded by LF82_0620.
- (S)-3-hydroxybutanoyl-CoA <-> H2O + crotonyl-CoA in the cytosol. (S)-3-hydroxybutanoyl-CoA dehydrogenase, encoded by LF82_709.